A KEGG organism pathway
Organism: Avibacterium volantium (Prokaryotes > Bacteria > other Gammaproteobacteria > Avibacterium) (part 6 of 6)
Derived from the reference map by orthology, which does not show that the pathway is active here.

## Further reactions
- Trimethylamine <=> Trimethylamine N-oxide. Trimethylamine + 2 Ferricytochrome c + H2O <=> Trimethylamine N-oxide + 2 Ferrocytochrome c + 2 H+ (R02560, EC 1.7.2.3). Catalysed by trimethylamine-N-oxide reductase (cytochrome c): torZ (NCTC3438_01251).
- Molybdoenzyme molybdenum cofactor <=> Guanylyl molybdenum cofactor. Molybdoenzyme molybdenum cofactor + GTP <=> Guanylyl molybdenum cofactor + Diphosphate (R11581, EC 2.7.7.77). Catalysed by molybdenum cofactor guanylyltransferase: mobA (NCTC3438_00123).
- 5-Oxoproline <=> L-Glutamate. ATP + 5-Oxoproline + 2 H2O <=> ADP + Orthophosphate + L-Glutamate (R00251, EC 3.5.2.9). Catalysed by 5-oxoprolinase (ATP-hydrolysing) subunit A: NCTC3438_01230; 5-oxoprolinase (ATP-hydrolysing) subunit B: kipI (NCTC3438_01228); 5-oxoprolinase (ATP-hydrolysing) subunit C: NCTC3438_01229.
- Propanoate <=> Propanoyl phosphate. ATP + Propanoate <=> ADP + Propanoyl phosphate (R01353, EC 2.7.2.1). Catalysed by acetate kinase: ackA.
- D-Galactosamine 6-phosphate <=> D-Tagatose 6-phosphate. D-Galactosamine 6-phosphate + H2O <=> D-Tagatose 6-phosphate + Ammonia (R08365, EC 3.5.99.-). Catalysed by D-galactosamine 6-phosphate deaminase/isomerase: agaS (NCTC3438_01910).
- D-Tagatose 6-phosphate <=> D-Tagatose 1,6-bisphosphate. D-Tagatose 6-phosphate + ATP <=> D-Tagatose 1,6-bisphosphate + ADP (R03236, EC 2.7.1.11). Catalysed by 6-phosphofructokinase 1: pfkA.
- D-Tagatose 1,6-bisphosphate <=> D-Glyceraldehyde 3-phosphate. D-Tagatose 1,6-bisphosphate <=> Glycerone phosphate + D-Glyceraldehyde 3-phosphate (R01069, EC 4.1.2.40). Catalysed by tagatose 1,6-diphosphate aldolase: lacD (NCTC3438_01898); D-tagatose-1,6-bisphosphate aldolase subunit GatZ/KbaZ: kbaZ (NCTC3438_01911).
- D-Tagatose 6-phosphate <=> D-Tagatose 1,6-bisphosphate. CTP + D-Tagatose 6-phosphate <=> CDP + D-Tagatose 1,6-bisphosphate (R03237, EC 2.7.1.11). Catalysed by 6-phosphofructokinase 1: pfkA.
- D-Tagatose 6-phosphate <=> D-Tagatose 1,6-bisphosphate. UTP + D-Tagatose 6-phosphate <=> UDP + D-Tagatose 1,6-bisphosphate (R03238, EC 2.7.1.11). Catalysed by 6-phosphofructokinase 1: pfkA.
- D-Tagatose 6-phosphate <=> D-Tagatose 1,6-bisphosphate. ITP + D-Tagatose 6-phosphate <=> IDP + D-Tagatose 1,6-bisphosphate (R03239, EC 2.7.1.11). Catalysed by 6-phosphofructokinase 1: pfkA.
- myo-Inositol 4-phosphate <=> myo-Inositol. myo-Inositol 4-phosphate + H2O <=> myo-Inositol + Orthophosphate (R01186, EC 3.1.3.25). Catalysed by myo-inositol-1(or 4)-monophosphatase: suhB_1, suhB_2.
- 3,4-Dihydroxymandelaldehyde <=> 3,4-Dihydroxyphenylethyleneglycol. 3,4-Dihydroxyphenylethyleneglycol + NAD+ <=> 3,4-Dihydroxymandelaldehyde + NADH + H+ (R04880, EC 1.1.1.1). Catalysed by acetaldehyde dehydrogenase / alcohol dehydrogenase: adhE.
- L-Glutamate 5-semialdehyde <=> L-Glutamate. L-Glutamate 5-semialdehyde + NAD+ + H2O <=> L-Glutamate + NADH + H+ (R00245, EC 1.2.1.88). Catalysed by RHH-type transcriptional regulator, proline utilization regulon repressor / proline dehydrogenase / delta 1-pyrroline-5-carboxylate dehydrogenase: putA.
- 3'-Phosphoadenylyl sulfate <=> Adenylyl sulfate. 3'-Phosphoadenylyl sulfate + H2O <=> Adenylyl sulfate + Orthophosphate (R00508, EC 3.1.3.7). Catalysed by 3'(2'), 5'-bisphosphate nucleotidase: cysQ (NCTC3438_00159).
- Lactose <=> alpha-D-Glucose + D-Galactose. Lactose + H2O <=> alpha-D-Glucose + D-Galactose (R01678, EC 3.2.1.23). Catalysed by beta-galactosidase: ebgA (NCTC3438_00249).
- Raffinose <=> Melibiose. Raffinose + H2O <=> Melibiose + D-Fructose (R02410, EC 3.2.1.26). Catalysed by beta-fructofuranosidase: scrB.
- Stachyose <=> D-Gal alpha 1->6D-Gal alpha 1->6D-Glucose. Stachyose + H2O <=> D-Gal alpha 1->6D-Gal alpha 1->6D-Glucose + D-Fructose (R03635, EC 3.2.1.26). Catalysed by beta-fructofuranosidase: scrB.
- sn-Glycerol 3-phosphate <=> Glycerone phosphate. sn-Glycerol 3-phosphate + NAD+ <=> Glycerone phosphate + NADH + H+ (R00842, EC 1.1.1.94). Catalysed by glycerol-3-phosphate dehydrogenase (NAD(P)+): gpsA (NCTC3438_00559).
- sn-Glycerol 3-phosphate <=> Glycerone phosphate. sn-Glycerol 3-phosphate + NADP+ <=> Glycerone phosphate + NADPH + H+ (R00844, EC 1.1.1.94). Catalysed by glycerol-3-phosphate dehydrogenase (NAD(P)+): gpsA.
- sn-Glycerol 3-phosphate <=> Glycerol. ATP + Glycerol <=> ADP + sn-Glycerol 3-phosphate (R00847, EC 2.7.1.30). Catalysed by glycerol kinase: glpK_2 (NCTC3438_00807).
- sn-Glycerol 3-phosphate <=> Glycerone phosphate. sn-Glycerol 3-phosphate + FAD <=> Glycerone phosphate + FADH2 (R00848, EC 1.1.5.3). Catalysed by glycerol-3-phosphate dehydrogenase: glpA (NCTC3438_00616); glycerol-3-phosphate dehydrogenase subunit B: glpB (NCTC3438_00615); glycerol-3-phosphate dehydrogenase subunit C: glpC (NCTC3438_00614).
- sn-Glycerol 3-phosphate <=> 1-Acyl-sn-glycerol 3-phosphate. Acyl phosphate + sn-Glycerol 3-phosphate <=> 1-Acyl-sn-glycerol 3-phosphate + Orthophosphate (R12241, EC 2.3.1.275). Catalysed by acyl phosphate:glycerol-3-phosphate acyltransferase: plsY (NCTC3438_00179).
- 1,2-Diacyl-sn-glycerol <=> Phosphatidate. ATP + 1,2-Diacyl-sn-glycerol <=> ADP + Phosphatidate (R02240, EC 2.7.1.107). Catalysed by diacylglycerol kinase (ATP): dgkA (NCTC3438_00533).
- N-Acetyl-D-glucosamine 6-phosphate <=> D-Glucosamine 6-phosphate. N-Acetyl-D-glucosamine 6-phosphate + H2O <=> D-Glucosamine 6-phosphate + Acetate (R02059, EC 3.5.1.25). Catalysed by N-acetylglucosamine-6-phosphate deacetylase: nagA_1 (NCTC3438_01002).
- N-Acetyl-D-glucosamine 6-phosphate <=> N-Acetyl-D-mannosamine 6-phosphate (R02087, EC 5.1.3.9). Catalysed by N-acylglucosamine-6-phosphate 2-epimerase: nanE (NCTC3438_00940).
- N-Acetyl-D-glucosamine 6-phosphate <=> N-Acetylmuramic acid 6-phosphate. (R)-Lactate + N-Acetyl-D-glucosamine 6-phosphate <=> N-Acetylmuramic acid 6-phosphate + H2O (R08555, EC 4.2.1.126). Catalysed by N-acetylmuramic acid 6-phosphate etherase: murQ (NCTC3438_00418).
- 5-Dehydro-4-deoxy-D-glucuronate <=> (4S)-4,6-Dihydroxy-2,5-dioxohexanoate (R04383, EC 5.3.1.17). Catalysed by 4-deoxy-L-threo-5-hexosulose-uronate ketol-isomerase: kduI (NCTC3438_01897).
- CDP-diacylglycerol <=> Phosphatidylglycerophosphate. CDP-diacylglycerol + sn-Glycerol 3-phosphate <=> CMP + Phosphatidylglycerophosphate (R01801, EC 2.7.8.5). Catalysed by CDP-diacylglycerol---glycerol-3-phosphate 3-phosphatidyltransferase: ynbA (NCTC3438_00894), pgsA (NCTC3438_01208).
- Phosphatidylglycerophosphate <=> Phosphatidylglycerol. Phosphatidylglycerophosphate + H2O <=> Phosphatidylglycerol + Orthophosphate (R02029, EC 3.1.3.27). Catalysed by phosphatidylglycerophosphatase A: pgpA (NCTC3438_01289); phosphatidylglycerophosphatase B: pgpB (NCTC3438_01590).
- Cardiolipin <=> Phosphatidylglycerol. 2 Phosphatidylglycerol <=> Cardiolipin + Glycerol (R07390, EC 2.7.8.-). Catalysed by cardiolipin synthase A/B: cls (NCTC3438_01453).
- D-Glucose 6-phosphate <=> D-Glucose. ATP + D-Glucose <=> ADP + D-Glucose 6-phosphate (R00299, EC 2.7.1.2). Catalysed by glucokinase: glcK.
- D-Glucose 6-phosphate <=> D-Fructose 6-phosphate (R00771, EC 5.3.1.9). Catalysed by glucose-6-phosphate isomerase: pgi.
- Lactosylceramide <=> Glucosylceramide. Lactosylceramide + H2O <=> Glucosylceramide + D-Galactose (R03355, EC 3.2.1.23). Catalysed by beta-galactosidase: ebgA.
- Cys-Gly <=> Glycine + L-Cysteine. Cys-Gly + H2O <=> L-Cysteine + Glycine (R00899, EC 3.4.11.1, 3.4.11.2, 3.4.11.23, 3.4.13.-). Catalysed by leucyl aminopeptidase: pepA (NCTC3438_01537); aminopeptidase N: pepN (NCTC3438_01403); dipeptidase D: pepD (NCTC3438_00351); PepB aminopeptidase: pepB (NCTC3438_01998).
- R-S-Cysteinylglycine <=> S-Substituted L-cysteine. R-S-Cysteinylglycine + H2O <=> S-Substituted L-cysteine + Glycine (R04951, EC 3.4.11.1, 3.4.11.2, 3.4.11.23, 3.4.13.-). Catalysed by leucyl aminopeptidase: pepA; aminopeptidase N: pepN; dipeptidase D: pepD; PepB aminopeptidase: pepB.
- Glutathione disulfide <=> Glutathione. 2 Glutathione + NADP+ <=> Glutathione disulfide + NADPH + H+ (R00115, EC 1.8.1.7). Catalysed by glutathione reductase (NADPH): gor (NCTC3438_00843).
- Glutathione disulfide <=> Glutathione. 2 Glutathione + ROOH <=> Glutathione disulfide + H2O + ROH (R12578, EC 1.11.1.27). Catalysed by glutathione-dependent peroxiredoxin: NCTC3438_00435.
- L-Fucose <=> L-Fuculose (R03163, EC 5.3.1.25, 5.3.1.3). Catalysed by L-fucose/D-arabinose isomerase: fucI (NCTC3438_00412).
- L-Fuculose <=> L-Fuculose 1-phosphate. ATP + L-Fuculose <=> ADP + L-Fuculose 1-phosphate (R03241, EC 2.7.1.51). Catalysed by L-fuculokinase: fucK (NCTC3438_00411).
- L-Fuculose 1-phosphate <=> Glycerone phosphate. L-Fuculose 1-phosphate <=> Glycerone phosphate + (S)-Lactaldehyde (R02262, EC 4.1.2.17). Catalysed by L-fuculose-phosphate aldolase: fucA.
- 4-Hydroxy-2-oxoglutarate <=> Glyoxylate. 4-Hydroxy-2-oxoglutarate <=> Pyruvate + Glyoxylate (R00470, EC 4.1.3.42). Catalysed by 2-dehydro-3-deoxyphosphogluconate aldolase / (4S)-4-hydroxy-2-oxoglutarate aldolase: eda.
- L-Asparagine <=> L-Aspartate. ATP + L-Aspartate + Ammonia <=> AMP + Diphosphate + L-Asparagine (R00483, EC 6.3.1.1). Catalysed by aspartate--ammonia ligase: asnA (NCTC3438_00231).
- L-Asparagine <=> L-Aspartate. L-Asparagine + H2O <=> L-Aspartate + Ammonia (R00485, EC 3.5.1.1). Catalysed by L-asparaginase: ansB (NCTC3438_00133).
- ITP <=> IMP. ITP + H2O <=> IMP + Diphosphate (R00720, EC 3.6.1.66). Catalysed by XTP/dITP diphosphohydrolase: NCTC3438_00581; nucleoside triphosphate diphosphatase: mazG.
- ITP <=> IDP. ATP + IDP <=> ADP + ITP (R00722, EC 2.7.4.6). Catalysed by nucleoside-diphosphate kinase: ndk.
- Ethanol <=> Acetaldehyde. Ethanol + NAD+ <=> Acetaldehyde + NADH + H+ (R00754, EC 1.1.1.1). Catalysed by acetaldehyde dehydrogenase / alcohol dehydrogenase: adhE.
- D-Ribose <=> D-Ribose 5-phosphate. ATP + D-Ribose <=> ADP + D-Ribose 5-phosphate (R01051, EC 2.7.1.15). Catalysed by ribokinase: rbsK (NCTC3438_01344).
- ADP-ribose <=> D-Ribose 5-phosphate. ADP-ribose + H2O <=> AMP + D-Ribose 5-phosphate (R01054, EC 3.6.1.13, 3.6.1.-). Catalysed by ADP-ribose diphosphatase: nudF (NCTC3438_01077).
- Butanal <=> Butanoyl-CoA. Butanal + CoA + NAD+ <=> Butanoyl-CoA + NADH + H+ (R01172, EC 1.2.1.10). Catalysed by acetaldehyde dehydrogenase / alcohol dehydrogenase: adhE.
- Acyl-[acyl-carrier protein] <=> trans-2,3-Dehydroacyl-[acyl-carrier protein]. Acyl-[acyl-carrier protein] + NADP+ <=> trans-2,3-Dehydroacyl-[acyl-carrier protein] + NADPH + H+ (R01404, EC 1.3.1.10). Catalysed by enoyl-[acyl-carrier protein] reductase I: fabI.
- D-Xylose <=> D-Xylulose (R01432, EC 5.3.1.5). Catalysed by xylose isomerase: xylA.
- Deoxycytidine <=> dCMP. dCMP + H2O <=> Deoxycytidine + Orthophosphate (R01664, EC 3.1.3.5, 3.1.3.89). Catalysed by 5'/3'-nucleotidase: surE; 5'-deoxynucleotidase: yfbR; 5'-nucleotidase / UDP-sugar diphosphatase: ushA.
- Pyridoxal <=> Pyridoxamine. Pyridoxamine + H2O + Oxygen <=> Pyridoxal + Ammonia + Hydrogen peroxide (R01710, EC 1.4.3.5). Catalysed by pyridoxamine 5'-phosphate oxidase: pdxH.
- Pyridoxal <=> Pyridoxine. Pyridoxine + Oxygen <=> Pyridoxal + Hydrogen peroxide (R01711, EC 1.4.3.5). Catalysed by pyridoxamine 5'-phosphate oxidase: pdxH.
- (R)-S-Lactoylglutathione <=> (R)-Lactate. (R)-S-Lactoylglutathione + H2O <=> Glutathione + (R)-Lactate (R01736, EC 3.1.2.6). Catalysed by hydroxyacylglutathione hydrolase: gloB (NCTC3438_01297), NCTC3438_01616.
- O-Acetyl-L-homoserine <=> L-Homoserine. Acetyl-CoA + L-Homoserine <=> CoA + O-Acetyl-L-homoserine (R01776, EC 2.3.1.31). Catalysed by homoserine O-acetyltransferase/O-succinyltransferase: metX.
- O-Acetyl-L-homoserine <=> L-Homocysteine. O-Acetyl-L-homoserine + Thiosulfate + Thioredoxin + H+ <=> L-Homocysteine + Sulfite + Thioredoxin disulfide + Acetate (R02026). Catalysed by cystathionine gamma-synthase: metI_2.
- Mannitol <=> D-Mannitol 1-phosphate. D-Mannitol 1-phosphate + H2O <=> Mannitol + Orthophosphate (R02167, EC 3.1.3.22). Catalysed by mannitol-1-/sugar-/sorbitol-6-/2-deoxyglucose-6-phosphatase: yniC (NCTC3438_01273).
- D-Mannitol 1-phosphate <=> D-Fructose 6-phosphate. D-Mannitol 1-phosphate + NAD+ <=> D-Fructose 6-phosphate + NADH + H+ (R00758, EC 1.1.1.17). Catalysed by mannitol-1-phosphate 5-dehydrogenase: mtlD (NCTC3438_00630).
- Nicotinamide-beta-riboside <=> Nicotinamide. Nicotinamide-beta-riboside + Orthophosphate <=> Nicotinamide + alpha-D-Ribose 1-phosphate (R02294, EC 2.4.2.1). Catalysed by purine-nucleoside phosphorylase: deoD.
- Nicotinamide-beta-riboside <=> Nicotinamide D-ribonucleotide. Nicotinamide D-ribonucleotide + H2O <=> Nicotinamide-beta-riboside + Orthophosphate (R02323, EC 3.1.3.5). Catalysed by 5'/3'-nucleotidase: surE; 5'-nucleotidase / UDP-sugar diphosphatase: ushA.
- Nicotinamide D-ribonucleotide <=> NAD+. NAD+ + H2O <=> AMP + Nicotinamide D-ribonucleotide (R00103, EC 3.6.1.22, 3.6.1.9). Catalysed by NAD+ diphosphatase: nudC; nucleoside triphosphate diphosphatase: mazG.
- Nicotinamide D-ribonucleotide <=> NAD+. ATP + Nicotinamide D-ribonucleotide <=> Diphosphate + NAD+ (R00137, EC 2.7.7.1). Catalysed by HTH-type transcriptional regulator, transcriptional repressor of NAD biosynthesis genes: nadR.
- Nicotinamide-beta-riboside <=> Nicotinamide D-ribonucleotide. ATP + Nicotinamide-beta-riboside <=> ADP + Nicotinamide D-ribonucleotide (R02324, EC 2.7.1.22). Catalysed by HTH-type transcriptional regulator, transcriptional repressor of NAD biosynthesis genes: nadR.
- Deoxycytidine <=> Deoxyuridine. Deoxycytidine + H2O <=> Deoxyuridine + Ammonia (R02485, EC 3.5.4.5). Catalysed by cytidine deaminase: cdd.
- Deoxyuridine <=> dUMP. ATP + Deoxyuridine <=> ADP + dUMP (R02099, EC 2.7.1.21). Catalysed by thymidine kinase: tdk.
- Deoxyuridine <=> dUMP. dUMP + H2O <=> Deoxyuridine + Orthophosphate (R02102, EC 3.1.3.5, 3.1.3.89). Catalysed by 5'/3'-nucleotidase: surE; 5'-deoxynucleotidase: yfbR; 5'-nucleotidase / UDP-sugar diphosphatase: ushA.
- Deoxyuridine <=> Uracil. Deoxyuridine + Orthophosphate <=> Uracil + 2-Deoxy-D-ribose 1-phosphate (R02484, EC 2.4.2.3, 2.4.2.1). Catalysed by uridine phosphorylase: udp; purine-nucleoside phosphorylase: deoD.
- (R)-S-Lactoylglutathione <=> Methylglyoxal. (R)-S-Lactoylglutathione <=> Glutathione + Methylglyoxal (R02530, EC 4.4.1.5). Catalysed by lactoylglutathione lyase: gloA (NCTC3438_01067).
- Mannitol <=> D-Mannitol 1-phosphate. Protein N(pi)-phospho-L-histidine + Mannitol <=> Protein histidine + D-Mannitol 1-phosphate (R02704, EC 2.7.1.197). Catalysed by mannitol PTS system EIICBA or EIICB component: mtlA (NCTC3438_00631).
- beta-D-Fructose 6-phosphate <=> alpha-D-Glucose 6-phosphate. alpha-D-Glucose 6-phosphate <=> beta-D-Fructose 6-phosphate (R02740, EC 5.3.1.9). Catalysed by glucose-6-phosphate isomerase: pgi.
- 2-Deoxy-D-ribose 1-phosphate <=> 2-Deoxy-D-ribose 5-phosphate (R02749, EC 5.4.2.7). Catalysed by phosphopentomutase: deoB.
- 2-Deoxy-D-ribose 5-phosphate <=> D-Glyceraldehyde 3-phosphate. 2-Deoxy-D-ribose 5-phosphate <=> D-Glyceraldehyde 3-phosphate + Acetaldehyde (R01066, EC 4.1.2.4). Catalysed by deoxyribose-phosphate aldolase: deoC (NCTC3438_00414).
- 2-Deoxy-D-ribose 5-phosphate <=> Deoxyribose. 2-Deoxy-D-ribose 5-phosphate + ADP <=> Deoxyribose + ATP (R02750, EC 2.7.1.15). Catalysed by ribokinase: rbsK.
- 3-Oxoacyl-[acyl-carrier protein] <=> (3R)-3-Hydroxyacyl-[acyl-carrier protein]. (3R)-3-Hydroxyacyl-[acyl-carrier protein] + NADP+ <=> 3-Oxoacyl-[acyl-carrier protein] + NADPH + H+ (R02767, EC 1.1.1.100). Catalysed by 3-oxoacyl-[acyl-carrier protein] reductase: fabG_1, fabG_2.
- (3R)-3-Hydroxyacyl-[acyl-carrier protein] <=> trans-2,3-Dehydroacyl-[acyl-carrier protein]. (3R)-3-Hydroxyacyl-[acyl-carrier protein] <=> trans-2,3-Dehydroacyl-[acyl-carrier protein] + H2O (R10208, EC 4.2.1.59). Catalysed by 3-hydroxyacyl-[acyl-carrier protein] dehydratase / trans-2-decenoyl-[acyl-carrier protein] isomerase: fabA; 3-hydroxyacyl-[acyl-carrier-protein] dehydratase: fabZ.
- UDP-N-acetylmuramoyl-L-alanine <=> UDP-N-acetylmuramoyl-L-alanyl-D-glutamate. ATP + UDP-N-acetylmuramoyl-L-alanine + D-Glutamate <=> ADP + Orthophosphate + UDP-N-acetylmuramoyl-L-alanyl-D-glutamate (R02783, EC 6.3.2.9). Catalysed by UDP-N-acetylmuramoylalanine--D-glutamate ligase: murD (NCTC3438_00978).
- UDP-N-acetylmuramoyl-L-alanyl-gamma-D-glutamyl-L-lysine <=> UDPMurNAc(oyl-L-Ala-D-gamma-Glu-L-Lys-D-Ala-D-Ala). ATP + UDP-N-acetylmuramoyl-L-alanyl-gamma-D-glutamyl-L-lysine + D-Alanyl-D-alanine <=> ADP + Orthophosphate + UDPMurNAc(oyl-L-Ala-D-gamma-Glu-L-Lys-D-Ala-D-Ala) (R04573, EC 6.3.2.10). Catalysed by UDP-N-acetylmuramoyl-tripeptide--D-alanyl-D-alanine ligase: murF.
- UDPMurNAc(oyl-L-Ala-D-gamma-Glu-L-Lys-D-Ala-D-Ala) <=> MurAc(oyl-L-Ala-D-gamma-Glu-L-Lys-D-Ala-D-Ala)-diphospho-undecaprenol. UDPMurNAc(oyl-L-Ala-D-gamma-Glu-L-Lys-D-Ala-D-Ala) + di-trans,poly-cis-Undecaprenyl phosphate <=> UMP + MurAc(oyl-L-Ala-D-gamma-Glu-L-Lys-D-Ala-D-Ala)-diphospho-undecaprenol (R05629, EC 2.7.8.13). Catalysed by phospho-N-acetylmuramoyl-pentapeptide-transferase: mraY.
- MurAc(oyl-L-Ala-D-gamma-Glu-L-Lys-D-Ala-D-Ala)-diphospho-undecaprenol <=> Undecaprenyl-diphospho-N-acetylmuramoyl-(N-acetylglucosamine)-L-alanyl-gamma-D-glutamyl-L-lysyl-D-alanyl-D-alanine. MurAc(oyl-L-Ala-D-gamma-Glu-L-Lys-D-Ala-D-Ala)-diphospho-undecaprenol + UDP-N-acetyl-alpha-D-glucosamine <=> Undecaprenyl-diphospho-N-acetylmuramoyl-(N-acetylglucosamine)-L-alanyl-gamma-D-glutamyl-L-lysyl-D-alanyl-D-alanine + UDP (R05662, EC 2.4.1.227). Catalysed by UDP-N-acetylglucosamine--N-acetylmuramyl-(pentapeptide) pyrophosphoryl-undecaprenol N-acetylglucosamine transferase: murG.
- XTP <=> Xanthosine 5'-phosphate. XTP + H2O <=> Xanthosine 5'-phosphate + Diphosphate (R02720, EC 3.6.1.66). Catalysed by XTP/dITP diphosphohydrolase: NCTC3438_00581.
- Pantetheine <=> Pantetheine 4'-phosphate. ATP + Pantetheine <=> ADP + Pantetheine 4'-phosphate (R02971, EC 2.7.1.33). Catalysed by type I pantothenate kinase: coaA.
- 3-Mercaptolactate <=> Mercaptopyruvate. 3-Mercaptolactate + NAD+ <=> Mercaptopyruvate + NADH + H+ (R03104, EC 1.1.1.27). Catalysed by L-lactate dehydrogenase: ldh.
- UDP-N-acetylmuramoyl-L-alanine <=> UDP-N-acetylmuramate. ATP + UDP-N-acetylmuramate + L-Alanine <=> ADP + Orthophosphate + UDP-N-acetylmuramoyl-L-alanine (R03193, EC 6.3.2.8). Catalysed by UDP-N-acetylmuramate--alanine ligase: murC (NCTC3438_00981).
- O-Acetyl-L-homoserine <=> L-Cystathionine. O-Acetyl-L-homoserine + L-Cysteine <=> L-Cystathionine + Acetate (R03217, EC 2.5.1.48). Catalysed by cystathionine gamma-synthase: metI_2.
- 2',3'-Cyclic AMP <=> 3'-AMP. 2',3'-Cyclic AMP + H2O <=> 3'-AMP (R03537, EC 3.1.4.16). Catalysed by 2',3'-cyclic-nucleotide 2'-phosphodiesterase / 3'-nucleotidase: cpdB (NCTC3438_00289).
- 3'-AMP <=> Adenosine. 3'-AMP + H2O <=> Adenosine + Orthophosphate (R01562, EC 3.1.3.6). Catalysed by 2',3'-cyclic-nucleotide 2'-phosphodiesterase / 3'-nucleotidase: cpdB; 5'/3'-nucleotidase: surE.
- 2',3'-Cyclic UMP <=> 3'-UMP. 2',3'-Cyclic UMP + H2O <=> 3'-UMP (R03538, EC 3.1.4.16). Catalysed by 2',3'-cyclic-nucleotide 2'-phosphodiesterase / 3'-nucleotidase: cpdB.
- 3'-UMP <=> Uridine. 3'-UMP + H2O <=> Uridine + Orthophosphate (R01877, EC 3.1.3.6). Catalysed by 2',3'-cyclic-nucleotide 2'-phosphodiesterase / 3'-nucleotidase: cpdB; 5'/3'-nucleotidase: surE.
- Carbamate <=> Carbamoyl phosphate. ATP + Carbamate <=> ADP + Carbamoyl phosphate (R01395, EC 2.7.2.2, 6.3.5.5). Catalysed by carbamate kinase: arcC2, arcC1; carbamoyl-phosphate synthase large subunit: carB; carbamoyl-phosphate synthase small subunit: carA.
- Hydrogen selenide <=> Selenophosphoric acid. ATP + Hydrogen selenide + H2O <=> AMP + Selenophosphoric acid + Orthophosphate (R03595, EC 2.7.9.3). Catalysed by selenide, water dikinase: selD (NCTC3438_01538).
- Selenophosphoric acid <=> L-Selenocysteinyl-tRNA(Sec). L-Seryl-tRNA(Sec) + Selenophosphoric acid <=> L-Selenocysteinyl-tRNA(Sec) + Orthophosphate (R08219, EC 2.9.1.1). Catalysed by L-seryl-tRNA(Ser) seleniumtransferase: selA (NCTC3438_00563).
- Glutaminyl-tRNA <=> L-Glutamine. ATP + L-Glutamine + tRNA(Gln) <=> AMP + Diphosphate + Glutaminyl-tRNA (R03652, EC 6.1.1.18). Catalysed by glutaminyl-tRNA synthetase: glnS (NCTC3438_01502).
- Phylloquinone <=> Phylloquinol. Phylloquinone + NADH + H+ <=> Phylloquinol + NAD+ (R03816, EC 1.6.5.2). Catalysed by NAD(P)H dehydrogenase (quinone): azoR2.
- 2',3'-Cyclic CMP <=> 3'-CMP. 2',3'-Cyclic CMP + H2O <=> 3'-CMP (R03929, EC 3.1.4.16). Catalysed by 2',3'-cyclic-nucleotide 2'-phosphodiesterase / 3'-nucleotidase: cpdB.
- 3'-CMP <=> Cytidine. 3'-CMP + H2O <=> Cytidine + Orthophosphate (R02370, EC 3.1.3.6). Catalysed by 2',3'-cyclic-nucleotide 2'-phosphodiesterase / 3'-nucleotidase: cpdB; 5'/3'-nucleotidase: surE.
- GM3 <=> Lactosylceramide. Lactosylceramide + N-Acetylneuraminate <=> GM3 + H2O (R03491, EC 3.2.1.18). Catalysed by sialidase-1: nanA_2.
- L-Selenocysteine <=> L-Selenocystathionine. O-Phosphorylhomoserine + L-Selenocysteine <=> L-Selenocystathionine + Orthophosphate (R04944, EC 2.5.1.48). Catalysed by cystathionine gamma-synthase: metI_2.
- L-Selenocystathionine <=> Selenohomocysteine. L-Selenocystathionine + H2O <=> Selenohomocysteine + Ammonia + Pyruvate (R04941, EC 4.4.1.13). Catalysed by cysteine-S-conjugate beta-lyase: metC; cysteine-S-conjugate beta-lyase: patB.
- Selenohomocysteine <=> L-Selenomethionine. Selenohomocysteine + 5-Methyltetrahydropteroyltri-L-glutamate <=> L-Selenomethionine + Tetrahydropteroyltri-L-glutamate (R09365, EC 2.1.1.13, 2.1.1.14). Catalysed by 5-methyltetrahydrofolate--homocysteine methyltransferase: metH; 5-methyltetrahydropteroyltriglutamate--homocysteine methyltransferase: metE_2.
- L-Selenomethionine <=> Selenomethionyl-tRNA(Met). ATP + L-Selenomethionine + tRNA(Met) <=> AMP + Diphosphate + Selenomethionyl-tRNA(Met) (R04773, EC 6.1.1.10). Catalysed by methionyl-tRNA synthetase: metG (NCTC3438_01055).
- L-Selenocysteine <=> L-Selenocystathionine. O-Succinyl-L-homoserine + L-Selenocysteine <=> L-Selenocystathionine + Succinate (R04946, EC 2.5.1.48). Catalysed by cystathionine gamma-synthase: metI_2.
- 2',3'-Cyclic GMP <=> Guanosine 3'-phosphate. 2',3'-Cyclic GMP + H2O <=> Guanosine 3'-phosphate (R05135, EC 3.1.4.16). Catalysed by 2',3'-cyclic-nucleotide 2'-phosphodiesterase / 3'-nucleotidase: cpdB.
- Guanosine 3'-phosphate <=> Guanosine. Guanosine 3'-phosphate + H2O <=> Guanosine + Orthophosphate (R02148, EC 3.1.3.6). Catalysed by 2',3'-cyclic-nucleotide 2'-phosphodiesterase / 3'-nucleotidase: cpdB; 5'/3'-nucleotidase: surE.
- trans-3-Chloroallyl aldehyde <=> trans-3-Chloro-2-propene-1-ol. trans-3-Chloro-2-propene-1-ol + NAD+ <=> trans-3-Chloroallyl aldehyde + NADH + H+ (R05233, EC 1.1.1.1). Catalysed by acetaldehyde dehydrogenase / alcohol dehydrogenase: adhE.
- cis-3-Chloroallyl aldehyde <=> cis-3-Chloro-2-propene-1-ol. cis-3-Chloro-2-propene-1-ol + NAD+ <=> cis-3-Chloroallyl aldehyde + NADH + H+ (R05234, EC 1.1.1.1). Catalysed by acetaldehyde dehydrogenase / alcohol dehydrogenase: adhE.
- N-Acetyl-D-galactosamine <=> N-Acetyl-D-galactosamine 6-phosphate. N-Acetyl-D-galactosamine + Protein N(pi)-phospho-L-histidine <=> N-Acetyl-D-galactosamine 6-phosphate + Protein histidine (R08366, EC 2.7.1.-). Catalysed by N-acetylgalactosamine PTS system EIIA component: manX_2 (NCTC3438_01906), manX_4 (NCTC3438_02164); N-acetylgalactosamine PTS system EIIB component: levE_1 (NCTC3438_01909), levE_2 (NCTC3438_02167); N-acetylgalactosamine PTS system EIIC component: agaC_1 (NCTC3438_01908), agaC_2 (NCTC3438_02166); N-acetylgalactosamine PTS system EIID component: manZ_2 (NCTC3438_01907), manZ_4 (NCTC3438_02165).
- N-Acetyl-D-galactosamine 6-phosphate <=> D-Galactosamine 6-phosphate. N-Acetyl-D-galactosamine 6-phosphate + H2O <=> D-Galactosamine 6-phosphate + Acetate (R05168, EC 3.5.1.-). Catalysed by N-acetylgalactosamine-6-phosphate deacetylase: nagA_2 (NCTC3438_01899).
- D-Galactosamine <=> D-Galactosamine 6-phosphate. D-Galactosamine + Protein N(pi)-phospho-L-histidine <=> D-Galactosamine 6-phosphate + Protein histidine (R08367, EC 2.7.1.-). Catalysed by N-acetylgalactosamine PTS system EIIA component: manX_2, manX_4.
- 1D-chiro-Inositol <=> 1-Keto-D-chiro-inositol. 1D-chiro-Inositol + NAD+ <=> 1-Keto-D-chiro-inositol + NADH + H+ (R09951, EC 1.1.1.369). Catalysed by myo-inositol 2-dehydrogenase / D-chiro-inositol 1-dehydrogenase: idhA.
- L-Allothreonine <=> L-2-Amino-3-oxobutanoic acid. L-Allothreonine + NADP+ <=> L-2-Amino-3-oxobutanoic acid + NADPH + H+ (R10851, EC 1.1.1.381). Catalysed by 3-hydroxy acid dehydrogenase / malonic semialdehyde reductase: ydfG.
- (S)-2-Aminobutanoate <=> 2-Oxobutanoate. (S)-2-Aminobutanoate + 2-Oxoglutarate <=> 2-Oxobutanoate + L-Glutamate (R10991, EC 2.6.1.42). Catalysed by branched-chain amino acid aminotransferase: ilvE.
- (S)-2-Aminobutanoate <=> gamma-L-Glutamyl-L-2-aminobutyrate. ATP + L-Glutamate + (S)-2-Aminobutanoate <=> ADP + Orthophosphate + gamma-L-Glutamyl-L-2-aminobutyrate (R10993, EC 6.3.2.2). Catalysed by glutamate---cysteine ligase: gshAB.
- H. pylori KDO2-lipid IVA <=> Stearoyl-KDO2-lipid IVA. Octadecanoyl-[acyl-carrier protein] + H. pylori KDO2-lipid IVA <=> Stearoyl-KDO2-lipid IVA + Acyl-carrier protein (R12193, EC 2.3.1.-). Catalysed by Kdo2-lipid IVA lauroyltransferase/acyltransferase: htrB.
- Acyl-[acyl-carrier protein] <=> Acyl phosphate. Acyl-[acyl-carrier protein] + Orthophosphate <=> Acyl phosphate + Acyl-carrier protein (R12240, EC 2.3.1.274). Catalysed by phosphate acyltransferase: plsX (NCTC3438_02121).
- Acyl-[acyl-carrier protein] + Malonyl-[acyl-carrier protein] <=> 3-Oxoacyl-[acyl-carrier protein] + CO2 + Acyl-carrier protein (R02768, EC 2.3.1.179, 2.3.1.41). Catalysed by 3-oxoacyl-[acyl-carrier-protein] synthase I: fabF_2, fabF_3, fabB; 3-oxoacyl-[acyl-carrier-protein] synthase II: fabF_1.

## Other genes on the map
- atpB (NCTC3438_00361): F-ATPase subunit 6 [K02108]
- atpF (NCTC3438_00359): F-type ATPase subunit b [K02109]
- atpE (NCTC3438_00360): Lipid-binding protein [K02110]
- atpA (NCTC3438_00357): ATP synthase subunit alpha [K02111; EC 7.1.2.2, 7.2.2.1]
- atpD (NCTC3438_00355): ATP synthase subunit beta [K02112; EC 7.1.2.2, 7.2.2.1]
- atpH (NCTC3438_00358): F-type ATPase subunit delta [K02113]
- atpC (NCTC3438_00354): F-ATPase epsilon subunit [K02114]
- atpG (NCTC3438_00356): F-ATPase gamma subunit [K02115]
- fucU (NCTC3438_00410): L-fucose mutarotase [K02431; EC 5.1.3.29]
- nagB (NCTC3438_01001): Glucosamine-6-phosphate deaminase [K02564; EC 3.5.99.6]
- rfaC (NCTC3438_00417): Lipopolysaccharide heptosyltransferase 1 [K02841; EC 2.4.99.23]
- rfaF (NCTC3438_00416): ADP-heptose--LPS heptosyltransferase 2 [K02843; EC 2.4.99.24]
- NCTC3438_00650: Lipid A core - O-antigen ligase and related enzymes [K02847; EC 2.4.99.26]
- NCTC3438_01776: Lipid A core - O-antigen ligase and related enzymes [K02847; EC 2.4.99.26]
- ftsI (NCTC3438_00974): Peptidoglycan synthase FtsI precursor [K03587; EC 3.4.16.4]
- pbpD (NCTC3438_01213): Penicillin-binding protein 4 precursor [K03814; EC 2.4.99.28]
- mrcB (NCTC3438_01019): Murein polymerase [K05365; EC 2.4.99.28, 3.4.16.4]
- mrcA (NCTC3438_02133): Penicillin-binding protein A [K05366; EC 2.4.99.28, 3.4.16.4]
- penA (NCTC3438_00858): Penicillin-binding protein 2 [K05515; EC 3.4.16.4]
- dacA (NCTC3438_00855): D-alanyl-D-alanine carboxypeptidase dacA precursor [K07258; EC 3.4.16.4]
- dacB (NCTC3438_01314): D-alanyl-D-alanine carboxypeptidase dacB precursor [K07259; EC 3.4.16.4, 3.4.21.-]
- torY (NCTC3438_01249): Cytochrome c-type protein TorY [K07821]

The pathway described above: Metabolic pathways - Avibacterium volantium
KEGG pathway avt01100

## Modules complete in this genome
- Valine/isoleucine biosynthesis, pyruvate => valine / 2-oxobutanoate => isoleucine (M00019)
- Serine biosynthesis, glycerate-3P => serine (M00020)
- Cysteine biosynthesis, serine => cysteine (M00021)
- Shikimate pathway, phosphoenolpyruvate + erythrose-4P => chorismate (M00022)
- Tryptophan biosynthesis, chorismate => tryptophan (M00023)
- Tetrahydrofolate biosynthesis, GTP => THF (M00126)
- Fumarate reductase, prokaryotes (M00150)
- Histidine biosynthesis, PRPP => histidine (M00026)
- Ornithine biosynthesis, glutamate => ornithine (M00028)
- De novo purine biosynthesis, PRPP + glutamine => IMP (M00048)
- Adenine ribonucleotide biosynthesis, IMP => ADP,ATP (M00049)
- Guanine ribonucleotide biosynthesis, IMP => GDP,GTP (M00050)
- Pyrimidine ribonucleotide biosynthesis, UMP => UDP/UTP,CDP/CTP (M00052)
- Deoxyribonucleotide biosynthesis, ADP/GDP/CDP/UDP => dATP/dGTP/dCTP/dUTP (M00053)
- beta-Oxidation, acyl-CoA synthesis (M00086)
- KDO2-lipid A biosynthesis, Raetz pathway, LpxL-LpxM type (M00060)
- CMP-KDO biosynthesis, ribulose-5P => CMP-KDO (M00063)
- ADP-LDmanHep biosynthesis, sedoheptulose-7P => ADP-LDmanHep (M00064)
- Citrate cycle, first carbon oxidation, oxaloacetate => 2-oxoglutarate (M00010)
- Citrate cycle, second carbon oxidation, 2-oxoglutarate => oxaloacetate (M00011)
- Glycolysis, core module involving three-carbon compounds (M00002)
- Gluconeogenesis, oxaloacetate => fructose-6P (M00003)
- Pentose phosphate pathway (Pentose phosphate cycle) (M00004)
- PRPP biosynthesis, ribose-5P => PRPP (M00005)
- Pentose phosphate pathway, oxidative phase, glucose-6P => ribulose-5P (M00006)
- Glycolysis (Embden-Meyerhof pathway), glucose => pyruvate (M00001)
- Menaquinone biosynthesis, chorismate (+ polyprenyl-PP) => menaquinol (M00116)
- Ubiquinone biosynthesis, prokaryotes, chorismate (+ polyprenyl-PP) => ubiquinol (M00117)
- Pentose phosphate pathway, non-oxidative phase, fructose-6P => ribose-5P (M00007)
- Citrate cycle (TCA cycle, Krebs cycle) (M00009)
- Proline biosynthesis, glutamate => proline (M00015)
- Lysine biosynthesis, succinyl-DAP pathway, aspartate => lysine (M00016)
- Methionine biosynthesis, aspartate => homoserine => methionine (M00017)
- Threonine biosynthesis, aspartate => homoserine => threonine (M00018)
- Coenzyme A biosynthesis, pantothenate => CoA (M00120)
- Heme biosynthesis, plants and bacteria, glutamate => heme (M00121)
- Biotin biosynthesis, pimeloyl-ACP/CoA => biotin (M00123)
- Galactonate degradation, De Ley-Doudoroff pathway, galactonate => glycerate-3P (M00552)
- Galactose degradation, Leloir pathway, galactose => alpha-D-glucose-1P (M00632)
- UDP-Gal biosynthesis, Gal => UDP-Gal (M00554)
- Isoleucine biosynthesis, threonine => 2-oxobutanoate => isoleucine (M00570)
- Pimeloyl-ACP biosynthesis, BioC-BioH pathway, malonyl-ACP => pimeloyl-ACP (M00572)
- F-type ATPase, prokaryotes and chloroplasts (M00157)
- Phosphate acetyltransferase-acetate kinase pathway, acetyl-CoA => acetate (M00579)
- Leucine biosynthesis, 2-oxoisovalerate => 2-oxoisocaproate (M00432)
- Fatty acid biosynthesis, initiation (M00082)
- Fatty acid biosynthesis, elongation (M00083)
- CAM (Crassulacean acid metabolism), dark (M00168)
- Pyruvate oxidation, pyruvate => acetyl-CoA (M00307)
- Phosphatidylethanolamine (PE) biosynthesis, PA => PS => PE (M00093)
- Arginine biosynthesis, ornithine => arginine (M00844)
- dTDP-L-Rha biosynthesis, Glc-1P => dTDP-L-Rha (M00793)
- Glycogen biosynthesis, glucose-1P => glycogen/starch (M00854)
- Lipoic acid biosynthesis, plants and bacteria, octanoyl-ACP => dihydrolipoyl-E2/H (M00881)
- Pyrimidine deoxyribonucleotide biosynthesis, UDP => dTTP (M00938)
- Proline degradation, proline => glutamate (M00970)
- UDP-GlcNAc biosynthesis, prokaryotes, Fru-6P => UDP-GlcNAc (M00909)
- Thiamine salvage pathway, HMP/HET => TMP (M00899)
- UDP-MurNAc biosynthesis, Fru-6P => UDP-MurNAc (M00995)
- UDP-D-FucNAc4N biosynthesis, UDP-GlcNAc => UDP-D-FucNAc4N (M01037)
- PreQ1 biosynthesis, GTP => 7-Aminomethyl-7-deazaguanine (M00988)
- UDP-ManNAc3NAcA biosynthesis, UDP-GlcNAc => UDP-ManNAc3NAcA (M01035)
- GDP-Man biosynthesis, Fru-6P => GDP-Man (M01000)

## Related pathways
- Glycolysis / Gluconeogenesis; Citrate cycle (TCA cycle); Pentose phosphate pathway; Pentose and glucuronate interconversions; Fructose and mannose metabolism; Galactose metabolism; Fatty acid biosynthesis; Fatty acid degradation; Ubiquinone and other terpenoid-quinone biosynthesis; Oxidative phosphorylation; Arginine biosynthesis; Purine metabolism; Pyrimidine metabolism; Alanine, aspartate and glutamate metabolism; Glycine, serine and threonine metabolism; Monobactam biosynthesis; Cysteine and methionine metabolism; Valine, leucine and isoleucine degradation; Valine, leucine and isoleucine biosynthesis; Lysine biosynthesis; Lysine degradation; Arginine and proline metabolism; Carbapenem biosynthesis; Histidine metabolism; Tyrosine metabolism; Phenylalanine metabolism; Benzoate degradation; Tryptophan metabolism; Phenylalanine, tyrosine and tryptophan biosynthesis; Novobiocin biosynthesis; Taurine and hypotaurine metabolism; Selenocompound metabolism; Cyanoamino acid metabolism; D-Amino acid metabolism; Glutathione metabolism; Starch and sucrose metabolism; Other glycan degradation; Amino sugar and nucleotide sugar metabolism; Streptomycin biosynthesis; Polyketide sugar unit biosynthesis; Acarbose and validamycin biosynthesis; Lipopolysaccharide biosynthesis; O-Antigen nucleotide sugar biosynthesis; O-Antigen repeat unit biosynthesis; Exopolysaccharide biosynthesis; Peptidoglycan biosynthesis; Teichoic acid biosynthesis; Glycerolipid metabolism; Inositol phosphate metabolism; Glycerophospholipid metabolism; Sphingolipid metabolism; Pyruvate metabolism; Chloroalkane and chloroalkene degradation; Naphthalene degradation; Aminobenzoate degradation; Glyoxylate and dicarboxylate metabolism; Propanoate metabolism; Butanoate metabolism; C5-Branched dibasic acid metabolism; One carbon pool by folate; Methane metabolism; Carbon fixation by Calvin cycle; Other carbon fixation pathways; Thiamine metabolism; Riboflavin metabolism; Vitamin B6 metabolism; Nicotinate and nicotinamide metabolism; Pantothenate and CoA biosynthesis; Biotin metabolism; Lipoic acid metabolism; Folate biosynthesis; Porphyrin metabolism; Terpenoid backbone biosynthesis; Nitrogen metabolism; Sulfur metabolism; Biosynthesis of various plant secondary metabolites; Biosynthesis of unsaturated fatty acids
